blankName (saracardoso/Metabolic_Models): Vitamin B6 metabolism
Organism: Homo sapiens
11 reactions and 8 genes.

reaction | equation | compartment | EC | gene rule | PMID
MAR04064 | H2O + pyridoxal-phosphate -> Pi + pyridoxal | cytosol | 3.1.3.74 | SH3BP1 or ENSG00000100101 or PHOSPHO2 or KLHL23 or PDXP | 1322411, 14522954
MAR04065 | ATP + pyridoxal -> ADP + H+ + pyridoxal-phosphate | cytosol | 2.7.1.35 | PDXK | 6088736
MAR04071 | H2O2 + pyridoxal -> O2 + pyridoxine | cytosol | 1.1.3.12, 1.4.3.5 | PNPO | 6088736, 9601034 Closed in the default model.
MAR04066 | ATP + pyridoxine -> ADP + H+ + pyridoxine-phosphate | cytosol | 2.7.1.35 | PDXK | 6088736
MAR04067 | O2 + pyridoxine-phosphate -> H2O2 + pyridoxal-phosphate | cytosol | 1.4.3.5 | PNPO | 6088736, 9601034 Closed in the default model.
MAR08725 | H2O + pyridoxine-phosphate -> Pi + pyridoxine | cytosol | 3.1.3.74 | PHOSPHO2 or PDXP | -
MAR08102 | H2O + O2 + pyridoxal -> 4-pyridoxate + H2O2 | cytosol | 1.2.3.1 | AOX1 | -
MAR04068 | ATP + pyridoxamine -> ADP + H+ + pyridoxamine-phosphate | cytosol | 2.7.1.35 | PDXK | 6088736
MAR04069 | H2O + O2 + pyridoxamine-phosphate -> H+ + H2O2 + NH3 + pyridoxal-phosphate | cytosol | 1.4.3.5 | PNPO | 6088736, 9601034 Closed in the default model.
MAR08724 | H2O + pyridoxamine-phosphate -> Pi + pyridoxamine | cytosol | 3.1.3.74 | PHOSPHO2 or PDXP | -
MAR04070 | H2O + O2 + pyridoxamine -> H+ + H2O2 + NH3 + pyridoxal | cytosol | 1.4.3.5 | PNPO | 6088736, 9601034